Organism: Mus musculus
Category: Metabolic
Propagated by homology from PW038242

Reactions among these elements:
1. Dihydroxyacetone phosphate + NADH => Glycerol 3-phosphate + NAD; catalyst: Glycerol-3-phosphate dehydrogenase [NAD(+)], cytoplasmic (Gpd1)
2. Octanoyl-CoA + Glycerol 3-phosphate => Coenzyme A + LysoPA(8:0/0:0); catalyst: Glycerol-3-phosphate acyltransferase (Gpam)
3. LysoPA(8:0/0:0) + Docosanoyl-CoA => Coenzyme A + PA(8:0/22:0); catalyst: 1-Acyl-sn-glycerol-3-phosphate acyltransferase
4. PA(8:0/22:0) + Water => DG(8:0/22:0/0:0) + Phosphate; catalyst: Phosphatidate phosphatase
5. DG(8:0/22:0/0:0) + Anteisopentadecanoyl-CoA => TG(8:0/22:0/a-15:0) + Coenzyme A; catalyst: Diacylglycerol O-acyltransferase

Proteins:
Glycerol-3-phosphate dehydrogenase [NAD(+)], cytoplasmic (Gpd1, P13707)

Metabolites:
Anteisopentadecanoyl-CoA; Coenzyme A; DG(8:0/22:0/0:0); Dihydroxyacetone phosphate; Docosanoyl-CoA; Glycerol 3-phosphate; Hydrogen Ion; LysoPA(8:0/0:0); NAD; NADH; Octanoyl-CoA; PA(8:0/22:0); Phosphate; TG(8:0/22:0/a-15:0); Water

Description:
A triglyceride (TG, triacylglycerol, TAG, or triacylglyceride) is an ester derived from glycerol and three fatty acids. Triglycerides are the main constituents of body fat in humans and other animals, as well as vegetable fat. They are also present in the blood to enable the bidirectional transference of adipose fat and blood glucose from the liver, and are a major component of human skin oils. (Wikipedia) De novo biosynthesis of triglycerides is also known as the phosphatidic acid pathway, and it is mainly associated with the liver and adipose tissue. All membrane-localized enzymes are coloured dark green in the image. First, dihydroxyacetone phosphate (or glycerone phosphate) from glycolysis is used by the cytosolic enzyme glycerol-3-phosphate dehydrogenase [NAD(+)] to synthesize sn-glycerol 3-phosphate. Second, the mitochondrial outer membrane enzyme glycerol-3-phosphate acyltransferase esterifies an acyl-group to the sn-1 position of sn-glycerol 3-phosphate to form 1-acyl-sn-glycerol 3-phosphate (lysophosphatidic acid or LPA). The next three steps are localized to the endoplasmic reticulum membrane. The enzyme 1-acyl-sn-glycerol-3-phosphate acyltransferase converts LPA into phosphatidic acid (1,2-diacyl-sn-glycerol 3-phosphate) by esterifying an acyl-group to the sn-2 position of the glycerol backbone. Next, magnesium-dependent phosphatidate phosphatase catalyzes the conversion of phosphatidic acid into diacylglycerol. Last, the enzyme diacylglycerol O-acyltransferase synthesizes triacylglycerol from diacylglycerol and a fatty acyl-CoA.

Pathway: De Novo Triacylglycerol Biosynthesis TG(8:0/22:0/a-15:0) (PW147467)